Pseudomonas_E_iridis_S13_bc10_testmultiplegenomes (TheMEMOLab/SalmonMicrobialGenomeAtlas_SMGA): Peptidoglycan biosynthesis
Organism: an organism or community that the file does not name
7 reactions and 6 genes.
The model file names no subsystems; reactions are grouped by the subsystem or pathway that their identifiers have in BiGG, VMH, KEGG or MetaCyc, so a group may be only a fragment of its pathway.

1. UDP N acetylmuramoyl L alanyl D glutamyl L lysine alanyl D alanine, EC 6.3.2.10
   ATP + D-Alanyl-D-alanine + UDP-N-acetylmuramoyl-L-alanyl-gamma-D-glutamyl-L-lysine → H+ + ADP + Phosphate + UDP-N-acetylmuramoyl-L-alanyl-gamma-D-glutamyl-L-lysyl-D-alanyl-D-alanine  (cytosol)
   Genes: Pseudomonas_E_iridis_S13_bc10__testmultiplegenomes.RAST.CDS.5606

2. UDPMurAcoyl L Ala D gamma Glu L Lys D Ala D Ala undecaprenyl phosphate phospho N acetylmuramoyl pentapeptide transferase, EC 2.7.8.13
   UDP-N-acetylmuramoyl-L-alanyl-gamma-D-glutamyl-L-lysyl-D-alanyl-D-alanine + Undecaprenyl phosphate ⇌ UMP + Undecaprenyl-diphospho-N-acetylmuramoyl-L-alanyl-gamma-D-glutamyl-L-lysyl-D-alanyl-D-alanine  (cytosol)
   Genes: Pseudomonas_E_iridis_S13_bc10__testmultiplegenomes.RAST.CDS.5607

3. UDP N acetyl D glucosamine N acetyl alpha D muramyloyl L Ala gamma D Glu L Lys D Ala D Ala diphosphoundecaprenol 4 beta N acetylglucosaminlytransferase, EC 2.4.1.227
   UDP-N-acetyl-D-glucosamine + Undecaprenyl-diphospho-N-acetylmuramoyl-L-alanyl-gamma-D-glutamyl-L-lysyl-D-alanyl-D-alanine ⇌ UDP + Undecaprenyl-diphospho-N-acetylmuramoyl-(N-acetylglucosamine)-L-alanyl-gamma-D-glutamyl-L-lysyl-D-alanyl-D-alanine  (cytosol)
   Genes: Pseudomonas_E_iridis_S13_bc10__testmultiplegenomes.RAST.CDS.5610

4. Undecaprenyl diphospho N acetylmuramoyl N acetylglucosamine L alanyl gamma D glutamyl L lysyl D alanyl D alanine ammonia ligase ADP forming, EC 6.3.5.-
   ATP + Ammonium + Undecaprenyl-diphospho-N-acetylmuramoyl-(N-acetylglucosamine)-L-alanyl-gamma-D-glutamyl-L-lysyl-D-alanyl-D-alanine → H+ + ADP + Phosphate + Undecaprenyl-diphospho-N-acetylmuramoyl-(N-acetylglucosamine)-L-alanyl-D-isoglutaminyl-L-lysyl-D-alanyl-D-alanine  (cytosol)
   Genes: Pseudomonas_E_iridis_S13_bc10__testmultiplegenomes.RAST.CDS.4134

5. UDP N acetylmuramoyl L alanyl gamma D glutamyl meso 2 6 diaminopimeloyl D alanyl D alanine undecaprenyl phosphate phospho N acetylmuramoyl pentapeptide transferase, EC 2.7.8.13
   UDP-N-acetylmuramoyl-L-alanyl-D-glutamyl-meso-2,6-diaminopimeloyl-D-alanyl-D-alanine + Undecaprenyl phosphate ⇌ UMP + Undecaprenyl-diphospho-N-acetylmuramoyl-L-alanyl-D-glutamyl-meso-2,6-diaminopimeloyl-D-alanyl-D-alanine  (cytosol)
   Genes: Pseudomonas_E_iridis_S13_bc10__testmultiplegenomes.RAST.CDS.5607

6. UDP N acetyl D glucosamine undecaprenyl diphospho N acetylmuramoyl L alanyl gamma D glutamyl meso 2 6 diaminopimeloyl D alanyl D alanine 4 beta N acetylglucosaminlytransferase, EC 2.4.1.227
   UDP-N-acetyl-D-glucosamine + Undecaprenyl-diphospho-N-acetylmuramoyl-L-alanyl-D-glutamyl-meso-2,6-diaminopimeloyl-D-alanyl-D-alanine ⇌ UDP + Undecaprenyl-diphospho-N-acetylmuramoyl-(N-acetylglucosamine)-L-ala-D-glu-meso-2,6-diaminopimeloyl-D-ala-D-ala  (cytosol)
   Genes: Pseudomonas_E_iridis_S13_bc10__testmultiplegenomes.RAST.CDS.5610

7. undecaprenyl diphosphate phosphohydrolase, EC 3.6.1.27
   H2O + Undecaprenyl diphosphate → 2 H+ + Phosphate + Undecaprenyl phosphate  (cytosol)
   Genes: Pseudomonas_E_iridis_S13_bc10__testmultiplegenomes.RAST.CDS.673 or Pseudomonas_E_iridis_S13_bc10__testmultiplegenomes.RAST.CDS.1737

Genes: Pseudomonas_E_iridis_S13_bc10__testmultiplegenomes.RAST.CDS.5606, Pseudomonas_E_iridis_S13_bc10__testmultiplegenomes.RAST.CDS.4134, Pseudomonas_E_iridis_S13_bc10__testmultiplegenomes.RAST.CDS.5610, Pseudomonas_E_iridis_S13_bc10__testmultiplegenomes.RAST.CDS.673, Pseudomonas_E_iridis_S13_bc10__testmultiplegenomes.RAST.CDS.1737, Pseudomonas_E_iridis_S13_bc10__testmultiplegenomes.RAST.CDS.5607